One subsystem of AGORA2 Bacteroides eggerthii 1 2 48FAA, a genome-scale metabolic model of Bacteroides eggerthii 1 2 48FAA, version 2.01: 231 reactions.

1. (S)-propane-1,2-diol diffusion extracellular to periplasm
   (S)-propane-1,2-diol [extracellular space] <-> (S)-propane-1,2-diol [periplasm]

2. S-Propane-1,2-diol facilitated transport, periplasmatic
   (S)-propane-1,2-diol [periplasm] <-> (S)-propane-1,2-diol [cytosol]

3. 7-Aminoclonazepam diffusion extracellular to periplasm
   7-Aminoclonazepam [extracellular space] <-> 7-Aminoclonazepam [periplasm]

4. 7-Aminoclonazepam transport, reversible, hypothetical reaction, periplasmatic
   7-Aminoclonazepam [periplasm] <-> 7-Aminoclonazepam [cytosol]

5. acetate diffusion extracellular to periplasm
   Acetate [extracellular space] <-> Acetate [periplasm]

6. acetate transporter, periplasmatic
   Acetate [periplasm] <-> Acetate [cytosol]

7. Adenosine diffusion extracellular to periplasm
   Adenosine [extracellular space] <-> Adenosine [periplasm]

8. Adenosine Transport Cnt3, periplasmatic
   Adenosine [periplasm] + H+ [periplasm] <-> Adenosine [cytosol] + H+ [cytosol]

9. Adenosylcobalamin diffusion extracellular to periplasm
   Adenosylcobalamin [extracellular space] <-> Adenosylcobalamin [periplasm]

10. Adenosylcobalamin transport via ABC system, periplasmatic
   Adenosylcobalamin [periplasm] + ATP [cytosol] + H2O [cytosol] -> Adenosylcobalamin [cytosol] + ADP [cytosol] + H+ [cytosol] + phosphate [cytosol]

11. Amylopectin, 900 repeat units diffusion extracellular to periplasm
   Amylopectin, 900 repeat units [extracellular space] <-> Amylopectin, 900 repeat units [periplasm]

12. amylose (n=300 repeat units, alpha-1,4-glc) diffusion extracellular to periplasm
   amylose (n=300 repeat units, alpha-1,4-glc) [extracellular space] <-> amylose (n=300 repeat units, alpha-1,4-glc) [periplasm]

13. 7-Amino Nitrozepam diffusion extracellular to periplasm
   7-Amino Nitrozepam [extracellular space] <-> 7-Amino Nitrozepam [periplasm]

14. 7-Amino Nitrozepam transport, reversible, hypothetical reaction, periplasmatic
   7-Amino Nitrozepam [periplasm] <-> 7-Amino Nitrozepam [cytosol]

15. Arabinotriose diffusion extracellular to periplasm
   Arabinotriose [extracellular space] <-> Arabinotriose [periplasm]

16. L-arabinose diffusion extracellular to periplasm
   L-arabinose [extracellular space] <-> L-arabinose [periplasm]

17. L-arabinose transport via ABC system, periplasmatic, EC 3.6.3.17
   L-arabinose [periplasm] + ATP [cytosol] + H2O [cytosol] -> ADP [cytosol] + L-arabinose [cytosol] + H+ [cytosol] + phosphate [cytosol]

18. Brivudine diffusion extracellular to periplasm
   Brivudine [extracellular space] <-> Brivudine [periplasm]

19. Brivudine transport in via proton symport, periplasmatic
   Brivudine [periplasm] + H+ [periplasm] -> Brivudine [cytosol] + H+ [cytosol]

20. (E)-5-(2-Bromovinyl)Uracil export, periplasmatic
   (E)-5-(2-Bromovinyl)Uracil [cytosol] -> (E)-5-(2-Bromovinyl)Uracil [periplasm]

21. (E)-5-(2-Bromovinyl)Uracil diffusion extracellular to periplasm
   (E)-5-(2-Bromovinyl)Uracil [extracellular space] <-> (E)-5-(2-Bromovinyl)Uracil [periplasm]

22. chenodeoxycholate diffusion extracellular to periplasm
   chenodeoxycholate [extracellular space] <-> chenodeoxycholate [periplasm]

23. calcium(2+) diffusion extracellular to periplasm, EC 3.6.3.8
   calcium(2+) [extracellular space] <-> calcium(2+) [periplasm]

24. calcium transport via ABC system, periplasmatic, EC 3.6.3, 3.6.3.8
   ATP [cytosol] + calcium(2+) [periplasm] + H2O [cytosol] -> ADP [cytosol] + calcium(2+) [cytosol] + H+ [cytosol] + phosphate [cytosol]

25. Cob(I)alamin diffusion extracellular to periplasm
   Cob(I)alamin [extracellular space] <-> Cob(I)alamin [periplasm]

26. Cob(1)alamin transport via ABC system, periplasmatic, EC 3.6.3.33
   ATP [cytosol] + Cob(I)alamin [periplasm] + H2O [cytosol] -> ADP [cytosol] + Cob(I)alamin [cytosol] + H+ [cytosol] + phosphate [cytosol]

27. Cob(II)alamin diffusion extracellular to periplasm
   Cob(II)alamin [extracellular space] <-> Cob(II)alamin [periplasm]

28. Cob(II)alamin transport via ABC system, periplasmatic
   ATP [cytosol] + Cob(II)alamin [periplasm] + H2O [cytosol] -> ADP [cytosol] + Cob(II)alamin [cytosol] + H+ [cytosol] + phosphate [cytosol]

29. cadmium transport out via ABC system, periplasmatic
   ATP [cytosol] + Cadmium [cytosol] + H2O [cytosol] -> ADP [cytosol] + Cadmium [periplasm] + H+ [cytosol] + phosphate [cytosol]

30. cadmium transport out via antiport, reversible, periplasmatic
   Cadmium [cytosol] + H+ [periplasm] + potassium [periplasm] <-> Cadmium [periplasm] + H+ [cytosol] + potassium [cytosol]

31. Cadmium diffusion extracellular to periplasm
   Cadmium [extracellular space] <-> Cadmium [periplasm]

32. potassium transport via uniport reversible (facilitated diffusion), periplasmatic
   potassium [periplasm] <-> potassium [cytosol]

33. potassium proton antiporter irreversible, periplasmatic
   H+ [periplasm] + potassium [cytosol] -> H+ [cytosol] + potassium [periplasm]

34. potassium diffusion extracellular to periplasm
   potassium [extracellular space] <-> potassium [periplasm]

35. ZN2t4, periplasmatic
   H+ [periplasm] + potassium [periplasm] + Zinc [cytosol] <-> H+ [cytosol] + potassium [cytosol] + Zinc [periplasm]

36. Zinc diffusion extracellular to periplasm
   Zinc [extracellular space] <-> Zinc [periplasm]

37. zinc transport via ABC system, periplasmatic, EC 3.6.3.5
   ATP [cytosol] + H2O [cytosol] + Zinc [periplasm] -> ADP [cytosol] + H+ [cytosol] + phosphate [cytosol] + Zinc [cytosol]

38. cellobiose diffusion extracellular to periplasm
   cellobiose [extracellular space] <-> cellobiose [periplasm]

39. Cellobiose transport via ATP transporter, periplasmatic
   ATP [cytosol] + cellobiose [periplasm] + H2O [cytosol] -> ADP [cytosol] + cellobiose [cytosol] + H+ [cytosol] + phosphate [cytosol]

40. Chloramphenicol diffusion extracellular to periplasm
   Chloramphenicol [extracellular space] <-> Chloramphenicol [periplasm]

41. Chloramphenicol transport, reversible, hypothetical reaction, periplasmatic
   Chloramphenicol [periplasm] <-> Chloramphenicol [cytosol]

42. Cholate diffusion extracellular to periplasm
   Cholate [extracellular space] <-> Cholate [periplasm]

43. Citrate diffusion extracellular to periplasm
   Citrate [extracellular space] <-> Citrate [periplasm]

44. iron (III) dicitrate transport via ABC system, periplasmatic
   ATP [cytosol] + 2 Citrate [periplasm] + Fe3+ [periplasm] + H2O [cytosol] -> ADP [cytosol] + 2 Citrate [cytosol] + Fe3+ [cytosol] + H+ [cytosol] + phosphate [cytosol]

45. Chloride diffusion extracellular to periplasm
   Chloride [extracellular space] <-> Chloride [periplasm]

46. Major Facilitator(MFS) TCDB:2.A.1.14.6, periplasmatic
   Chloride [periplasm] <-> Chloride [cytosol]

47. carbon dioxide diffusion extracellular to periplasm
   CO2 [extracellular space] <-> CO2 [periplasm]

48. CO2 Transporter via Diffusion, periplasmatic
   CO2 [periplasm] <-> CO2 [cytosol]

49. Co2+ diffusion extracellular to periplasm
   Co2+ [extracellular space] <-> Co2+ [periplasm]

50. Cobalt transport via ABC system, periplasmatic
   ATP [cytosol] + Co2+ [periplasm] + H2O [cytosol] -> ADP [cytosol] + Co2+ [cytosol] + H+ [cytosol] + phosphate [cytosol]

51. chromate transport out via proton antiport, periplasmatic
   chromate [cytosol] + H+ [periplasm] <-> chromate [periplasm] + H+ [cytosol]

52. chromate diffusion extracellular to periplasm
   chromate [extracellular space] <-> chromate [periplasm]

53. Cu2+ diffusion extracellular to periplasm
   Cu2+ [extracellular space] <-> Cu2+ [periplasm]

54. Copper transport via ABC system, periplasmatic
   ATP [cytosol] + Cu2+ [periplasm] + H2O [cytosol] -> ADP [cytosol] + Cu2+ [cytosol] + H+ [cytosol] + phosphate [cytosol]

55. Copper export via ATPase, periplasmatic
   ATP [cytosol] + Cu2+ [cytosol] + H2O [cytosol] -> ADP [cytosol] + Cu2+ [periplasm] + H+ [cytosol] + phosphate [cytosol]

56. Cytidine diffusion extracellular to periplasm
   Cytidine [extracellular space] <-> Cytidine [periplasm]

57. Cytidine Transport in via Proton Symport, Reversible, periplasmatic
   Cytidine [periplasm] + H+ [periplasm] <-> Cytidine [cytosol] + H+ [cytosol]

58. Clonazepam diffusion extracellular to periplasm
   Clonazepam [extracellular space] <-> Clonazepam [periplasm]

59. Clonazepam transport, reversible, hypothetical reaction, periplasmatic
   Clonazepam [periplasm] <-> Clonazepam [cytosol]

60. 2-deoxyadenosine diffusion extracellular to periplasm
   2-deoxyadenosine [extracellular space] <-> 2-deoxyadenosine [periplasm]

61. deoxyadenosine transport in via proton symport reversible, periplasmatic
   2-deoxyadenosine [periplasm] + H+ [periplasm] <-> 2-deoxyadenosine [cytosol] + H+ [cytosol]

62. Deoxycytidine diffusion extracellular to periplasm
   Deoxycytidine [extracellular space] <-> Deoxycytidine [periplasm]

63. deoxycytidine transport in via proton symport reversible, periplasmatic
   Deoxycytidine [periplasm] + H+ [periplasm] <-> Deoxycytidine [cytosol] + H+ [cytosol]

64. Gemcitabine diffusion extracellular to periplasm
   Gemcitabine [extracellular space] <-> Gemcitabine [periplasm]

65. Gemcitabine (2,2-difluorodeoxycytidine) Purine nucleoside ABC transporter, periplasmatic
   ATP [cytosol] + Gemcitabine [periplasm] + H2O [cytosol] -> ADP [cytosol] + Gemcitabine [cytosol] + H+ [cytosol] + phosphate [cytosol]

66. 2,2-Difluorodeoxyuridine export, periplasmatic
   2,2-Difluorodeoxyuridine [cytosol] -> 2,2-Difluorodeoxyuridine [periplasm]

67. 2,2-Difluorodeoxyuridine diffusion extracellular to periplasm
   2,2-Difluorodeoxyuridine [extracellular space] <-> 2,2-Difluorodeoxyuridine [periplasm]

68. glycochenodeoxycholate diffusion extracellular to periplasm
   glycochenodeoxycholate [extracellular space] <-> glycochenodeoxycholate [periplasm]

69. Deoxyguanosine diffusion extracellular to periplasm
   Deoxyguanosine [extracellular space] <-> Deoxyguanosine [periplasm]

70. deoxyguanosine transport in via proton symport, periplasmatic
   Deoxyguanosine [periplasm] + H+ [periplasm] -> Deoxyguanosine [cytosol] + H+ [cytosol]

71. Deoxyinosine diffusion extracellular to periplasm
   Deoxyinosine [extracellular space] <-> Deoxyinosine [periplasm]

72. deoxyinosine transport in via proton symport, periplasmatic
   Deoxyinosine [periplasm] + H+ [periplasm] -> Deoxyinosine [cytosol] + H+ [cytosol]

73. Deoxyuridine diffusion extracellular to periplasm
   Deoxyuridine [extracellular space] <-> Deoxyuridine [periplasm]

74. deoxyuridine transport in via proton symport, periplasmatic
   Deoxyuridine [periplasm] + H+ [periplasm] -> Deoxyuridine [cytosol] + H+ [cytosol]

75. Fe2+ diffusion extracellular to periplasm
   Fe2+ [extracellular space] <-> Fe2+ [periplasm]

76. iron (II) transport via ABC system, periplasmatic
   ATP [cytosol] + Fe2+ [periplasm] + H2O [cytosol] -> ADP [cytosol] + Fe2+ [cytosol] + H+ [cytosol] + phosphate [cytosol]

77. Fe3+ diffusion extracellular to periplasm
   Fe3+ [extracellular space] <-> Fe3+ [periplasm]

78. iron (III) transport via ABC system, periplasmatic, EC 3.6.3.30
   ATP [cytosol] + Fe3+ [periplasm] + H2O [cytosol] -> ADP [cytosol] + Fe3+ [cytosol] + H+ [cytosol] + phosphate [cytosol]

79. Formate diffusion extracellular to periplasm
   Formate [extracellular space] <-> Formate [periplasm]

80. formate transport via diffusion, periplasmatic
   Formate [periplasm] <-> Formate [cytosol]

81. D-Fructose diffusion extracellular to periplasm
   D-Fructose [extracellular space] <-> D-Fructose [periplasm]

82. Fumarate diffusion extracellular to periplasm
   Fumarate [extracellular space] <-> Fumarate [periplasm]

83. fumarate irreversible transport via symport, periplasmatic
   Fumarate [periplasm] + H+ [periplasm] -> Fumarate [cytosol] + H+ [cytosol]

84. galactitol diffusion extracellular to periplasm
   galactitol [extracellular space] <-> galactitol [periplasm]

85. Galactitol transport via PEP:Pyr PTS, periplasmatic
   galactitol [periplasm] + Phosphoenolpyruvate [cytosol] -> Galactitol 1-phosphate [cytosol] + Pyruvate [cytosol]

86. galacturonate transport in via proton symport, periplasmatic
   D-Galacturonate [cytosol] + H+ [cytosol] <-> D-Galacturonate [periplasm] + H+ [periplasm]

87. D-Galacturonate diffusion extracellular to periplasm
   D-Galacturonate [extracellular space] <-> D-Galacturonate [periplasm]

88. D-Galactose diffusion extracellular to periplasm
   D-Galactose [extracellular space] <-> D-Galactose [periplasm]

89. D-galactose transport via ABC system, periplasmatic, EC 3.6.3.17
   ATP [cytosol] + D-Galactose [periplasm] + H2O [cytosol] -> ADP [cytosol] + D-Galactose [cytosol] + H+ [cytosol] + phosphate [cytosol]

90. Galactose Transport (Uniport), periplasmatic
   D-Galactose [periplasm] <-> D-Galactose [cytosol]

91. Glucosamine 2,6-sulfate diffusion extracellular to periplasm
   Glucosamine 2,6-sulfate [extracellular space] <-> Glucosamine 2,6-sulfate [periplasm]

92. D-Glucosamine diffusion extracellular to periplasm
   D-Glucosamine [extracellular space] <-> D-Glucosamine [periplasm]

93. glucosamine transport (proton symport), periplasmatic
   D-Glucosamine [periplasm] + H+ [periplasm] <-> D-Glucosamine [cytosol] + H+ [cytosol]

94. Glycocholate diffusion extracellular to periplasm
   glycocholate [extracellular space] <-> glycocholate [periplasm]

95. D-glucuronate diffusion extracellular to periplasm
   D-glucuronate [extracellular space] <-> D-glucuronate [periplasm]

96. glucuronate transport in via proton symport, periplasmatic
   D-glucuronate [periplasm] + H+ [periplasm] <-> D-glucuronate [cytosol] + H+ [cytosol]

97. D-glucose diffusion extracellular to periplasm
   D-glucose [extracellular space] <-> D-glucose [periplasm]

98. D-glucose transport via ABC system, periplasmatic, EC 3.6.3.17
   ATP [cytosol] + D-glucose [periplasm] + H2O [cytosol] -> ADP [cytosol] + D-glucose [cytosol] + H+ [cytosol] + phosphate [cytosol]

99. Glycerol 3-phosphate diffusion extracellular to periplasm
   Glycerol 3-phosphate [extracellular space] <-> Glycerol 3-phosphate [periplasm]

100. glycerol-3-phosphate transport in via proton symport, periplasmatic
   Glycerol 3-phosphate [periplasm] + H+ [periplasm] <-> Glycerol 3-phosphate [cytosol] + H+ [cytosol]

101. glycogen, structure 2 (glycogenin-1,6-{7[1,4-Glc], 4[1,4-Glc]}) diffusion extracellular to periplasm
   glycogen, structure 2 (glycogenin-1,6-{7[1,4-Glc], 4[1,4-Glc]}) [extracellular space] <-> glycogen, structure 2 (glycogenin-1,6-{7[1,4-Glc], 4[1,4-Glc]}) [periplasm]

102. glycogen, structure 4 (glycogenin-1,6-{2[1,4-Glc], [1,4-Glc]}) diffusion extracellular to periplasm
   glycogen, structure 4 (glycogenin-1,6-{2[1,4-Glc], [1,4-Glc]}) [extracellular space] <-> glycogen, structure 4 (glycogenin-1,6-{2[1,4-Glc], [1,4-Glc]}) [periplasm]

103. glycogen, structure 5 (glycogenin-2[1,4-Glc]) diffusion extracellular to periplasm
   glycogen, structure 5 (glycogenin-2[1,4-Glc]) [extracellular space] <-> glycogen, structure 5 (glycogenin-2[1,4-Glc]) [periplasm]

104. Glycine diffusion extracellular to periplasm
   Glycine [extracellular space] <-> Glycine [periplasm]

105. Guanosine diffusion extracellular to periplasm
   Guanosine [extracellular space] <-> Guanosine [periplasm]

106. Guanosine Transport in via Proton Symport Reversible, periplasmatic
   Guanosine [periplasm] + H+ [periplasm] <-> Guanosine [cytosol] + H+ [cytosol]

107. Water diffusion extracellular to periplasm
   H2O [extracellular space] <-> H2O [periplasm]

108. H2O Transport via Diffusion, periplasmatic
   H2O [periplasm] <-> H2O [cytosol]

109. hydrogen transport, periplasmatic
   Hydrogen [cytosol] <-> Hydrogen [periplasm]

110. Hydrogen diffusion extracellular to periplasm
   Hydrogen [extracellular space] <-> Hydrogen [periplasm]

111. Mercury (Hg+2) ABC transporter, periplasmatic
   ATP [cytosol] + H2O [cytosol] + Hg2+ [cytosol] -> ADP [cytosol] + H+ [cytosol] + Hg2+ [periplasm] + phosphate [cytosol]

112. Hg2+ diffusion extracellular to periplasm
   Hg2+ [extracellular space] <-> Hg2+ [periplasm]

113. Product AS3TASE_HS2, GlcN2S-IdoA-GlcNAc-GlcA-Gal-Gal-Xyl-L-Ser (protein) diffusion extracellular to periplasm
   Heparan sulfate degradation product 10 [extracellular space] <-> Heparan sulfate degradation product 10 [periplasm]

114. Product GAM2STASE_HS3, GlcN-IdoA-GlcNAc-GlcA-Gal-Gal-Xyl-L-Ser (protein) diffusion extracellular to periplasm
   Heparan sulfate degradation product 11 [extracellular space] <-> Heparan sulfate degradation product 11 [periplasm]

115. Product GLCNACASE_HS2, GlcA-GlcNAc-IdoA-Gal-Gal-Xyl-L-Ser (protein) diffusion extracellular to periplasm
   Heparan sulfate degradation product 12 [extracellular space] <-> Heparan sulfate degradation product 12 [periplasm]

116. Product GLCAASE_HS, GlcNAc-IdoA-Gal-Gal-Xyl-L-Ser (protein) diffusion extracellular to periplasm
   Heparan sulfate degradation product 13 [extracellular space] <-> Heparan sulfate degradation product 13 [periplasm]

117. Product GLCNACASE_HS3, IdoA-Gal-Gal-Xyl-L-Ser (protein) diffusion extracellular to periplasm
   Heparan sulfate degradation product 14 [extracellular space] <-> Heparan sulfate degradation product 14 [periplasm]

118. Product IDOURASE_HS3, Gal-Gal-Xyl-L-Ser (protein) diffusion extracellular to periplasm
   Heparan sulfate degradation product 15 [extracellular space] <-> Heparan sulfate degradation product 15 [periplasm]

119. Product 1 HEPARL1_e, IdoA-GlcN2,6diS-GlcA-GlcN2,3,6triS diffusion extracellular to periplasm
   Heparan sulfate degradation product 1 [extracellular space] <-> Heparan sulfate degradation product 1 [periplasm]

120. Product 2 HEPARL1_e, IdoA2S-GlcN2,6diS-IdoA2S-GlcNAc3S-GlcA-Gal-Gal-Xyl-L-Ser (protein) diffusion extracellular to periplasm
   Heparan sulfate degradation product 2 [extracellular space] <-> Heparan sulfate degradation product 2 [periplasm]

121. Product IDOURASE_HS1, GlcN2,6diS-GlcA-GlcN2,3,6triS diffusion extracellular to periplasm
   Heparan sulfate degradation product 3 [extracellular space] <-> Heparan sulfate degradation product 3 [periplasm]

122. Product AS6TASE_HS1, GlcN2S-GlcA-GlcN2,3diS diffusion extracellular to periplasm
   Heparan sulfate degradation product 4 [extracellular space] <-> Heparan sulfate degradation product 4 [periplasm]

123. Product AS3TASE_HS1, GlcN2S-GlcA-GlcN2S diffusion extracellular to periplasm
   Heparan sulfate degradation product 5 [extracellular space] <-> Heparan sulfate degradation product 5 [periplasm]

124. Product GAM2STASE_HS2, GlcN-GlcA-GlcN diffusion extracellular to periplasm
   Heparan sulfate degradation product 6 [extracellular space] <-> Heparan sulfate degradation product 6 [periplasm]

125. Product IS2TASE_HS1, IdoA-GlcN2,6diS-IdoA-GlcNAc3S-GlcA-Gal-Gal-Xyl-L-Ser (protein) diffusion extracellular to periplasm
   Heparan sulfate degradation product 7 [extracellular space] <-> Heparan sulfate degradation product 7 [periplasm]

126. Product IDOURASE_HS2, GlcN2,6diS-IdoA-GlcNAc3S-GlcA-Gal-Gal-Xyl-L-Ser (protein) diffusion extracellular to periplasm
   Heparan sulfate degradation product 8 [extracellular space] <-> Heparan sulfate degradation product 8 [periplasm]

127. Product AS6TASE_HS2, GlcN2S-IdoA-GlcNAc3S-GlcA-Gal-Gal-Xyl-L-Ser (protein) diffusion extracellular to periplasm
   Heparan sulfate degradation product 9 [extracellular space] <-> Heparan sulfate degradation product 9 [periplasm]

128. Undegradable product GALASE_HS, Xyl-L-Ser (protein) diffusion extracellular to periplasm
   Undegradable product Heparan sulfate [extracellular space] <-> Undegradable product Heparan sulfate [periplasm]

129. heparan sulfate proteoglycan diffusion extracellular to periplasm
   heparan sulfate proteoglycan [extracellular space] <-> heparan sulfate proteoglycan [periplasm]

130. proton diffusion extracellular to periplasm
   H+ [extracellular space] <-> H+ [periplasm]

131. L-iduronate diffusion extracellular to periplasm
   L-iduronate [extracellular space] <-> L-iduronate [periplasm]

132. Indole diffusion extracellular to periplasm
   Indole [extracellular space] <-> Indole [periplasm]

133. Indole transport via proton symport, reversible, periplasmatic
   H+ [periplasm] + Indole [periplasm] <-> H+ [cytosol] + Indole [cytosol]

134. Inosine diffusion extracellular to periplasm
   Inosine [extracellular space] <-> Inosine [periplasm]

135. Inosine Transport in via Proton Symport, Reversible, periplasmatic
   H+ [periplasm] + Inosine [periplasm] <-> H+ [cytosol] + Inosine [cytosol]

136. Isobutyrate, 2-Methylpropanoate diffusion extracellular to periplasm
   Isobutyrate, 2-Methylpropanoate [extracellular space] <-> Isobutyrate, 2-Methylpropanoate [periplasm]

137. Isobutyrate transport via proton symport, periplasmatic
   H+ [periplasm] + Isobutyrate, 2-Methylpropanoate [periplasm] <-> H+ [cytosol] + Isobutyrate, 2-Methylpropanoate [cytosol]

138. Isocaproate diffusion extracellular to periplasm
   Isocaproate [extracellular space] <-> Isocaproate [periplasm]

139. Isocaproate transport via proton symport, periplasmatic
   H+ [periplasm] + Isocaproate [periplasm] <-> H+ [cytosol] + Isocaproate [cytosol]

140. Isovalerate, 3-Methylbutanoate diffusion extracellular to periplasm
   Isovalerate, 3-Methylbutanoate [extracellular space] <-> Isovalerate, 3-Methylbutanoate [periplasm]

141. Isovalerate transport via proton symport, periplasmatic
   H+ [periplasm] + Isovalerate, 3-Methylbutanoate [periplasm] <-> H+ [cytosol] + Isovalerate, 3-Methylbutanoate [cytosol]

142. Lactulose diffusion extracellular to periplasm
   Lactulose [extracellular space] <-> Lactulose [periplasm]

143. Lactulose transport via proton symport, periplasmatic
   H+ [periplasm] + Lactulose [periplasm] <-> H+ [cytosol] + Lactulose [cytosol]

144. D-lactate diffusion extracellular to periplasm
   D-lactate [extracellular space] <-> D-lactate [periplasm]

145. D-Lactate Transport via Proton Symport, periplasmatic
   H+ [periplasm] + D-lactate [periplasm] <-> H+ [cytosol] + D-lactate [cytosol]

146. Lactose diffusion extracellular to periplasm
   Lactose [extracellular space] <-> Lactose [periplasm]

147. lactose transport via ABC system (import), periplasmatic
   ATP [cytosol] + H2O [cytosol] + Lactose [periplasm] -> ADP [cytosol] + H+ [cytosol] + Lactose [cytosol] + phosphate [cytosol]

148. L-leucine diffusion extracellular to periplasm
   L-leucine [extracellular space] <-> L-leucine [periplasm]

149. L-leucine reversible transport via proton symport, periplasmatic
   H+ [periplasm] + L-leucine [periplasm] <-> H+ [cytosol] + L-leucine [cytosol]

150. L-lysine diffusion extracellular to periplasm
   L-lysine [extracellular space] <-> L-lysine [periplasm]

151. L-lysine transport out via proton antiport reversible, periplasmatic
   H+ [periplasm] + L-lysine [cytosol] <-> H+ [cytosol] + L-lysine [periplasm]

152. maltotriose diffusion extracellular to periplasm
   maltotriose [extracellular space] <-> maltotriose [periplasm]

153. Maltotriose transport via ABC system, periplasmatic, EC 3.6.3
   ATP [cytosol] + H2O [cytosol] + maltotriose [periplasm] -> ADP [cytosol] + H+ [cytosol] + maltotriose [cytosol] + phosphate [cytosol]

154. Maltose diffusion extracellular to periplasm
   Maltose [extracellular space] <-> Maltose [periplasm]

155. maltose transport via ABC system, periplasmatic, EC 3.6.3.19
   ATP [cytosol] + H2O [cytosol] + Maltose [periplasm] -> ADP [cytosol] + H+ [cytosol] + Maltose [cytosol] + phosphate [cytosol]

156. (S)-malate(2-) diffusion extracellular to periplasm
   L-malate [extracellular space] <-> L-malate [periplasm]

157. L-malate reversible transport via proton symport, periplasmatic
   H+ [periplasm] + L-malate [periplasm] <-> H+ [cytosol] + L-malate [cytosol]

158. mannotriose (beta-1,4) diffusion extracellular to periplasm
   mannotriose (beta-1,4) [extracellular space] <-> mannotriose (beta-1,4) [periplasm]

159. mannotriose transport via ABC transporter, periplasmatic
   ATP [cytosol] + H2O [cytosol] + mannotriose (beta-1,4) [periplasm] -> ADP [cytosol] + H+ [cytosol] + mannotriose (beta-1,4) [cytosol] + phosphate [cytosol]

160. D-Mannose diffusion extracellular to periplasm
   D-Mannose [extracellular space] <-> D-Mannose [periplasm]

161. mannose transport via ABC transporter, periplasmatic
   ATP [cytosol] + H2O [cytosol] + D-Mannose [periplasm] -> ADP [cytosol] + H+ [cytosol] + D-Mannose [cytosol] + phosphate [cytosol]

162. methanol diffusion extracellular to periplasm
   methanol [extracellular space] <-> methanol [periplasm]

163. Methanol Diffusion, periplasmatic
   methanol [periplasm] <-> methanol [cytosol]

164. L-methionine diffusion extracellular to periplasm
   L-methionine [extracellular space] <-> L-methionine [periplasm]

165. L-methionine reversible transport via proton symport, periplasmatic
   H+ [periplasm] + L-methionine [periplasm] <-> H+ [cytosol] + L-methionine [cytosol]

166. magnesium diffusion extracellular to periplasm
   magnesium [extracellular space] <-> magnesium [periplasm]

167. magnesium transport via ABC system, periplasmatic
   ATP [cytosol] + H2O [cytosol] + magnesium [periplasm] -> ADP [cytosol] + H+ [cytosol] + magnesium [cytosol] + phosphate [cytosol]

168. magnesium transport in/out via permease (no H+), periplasmatic
   magnesium [cytosol] <-> magnesium [periplasm]

169. Menaquinone Secretion/ Uptake (Menaquinone 8), periplasmatic
   Menaquinone 8 [cytosol] <-> Menaquinone 8 [periplasm]

170. Menaquinone 8 diffusion extracellular to periplasm
   Menaquinone 8 [extracellular space] <-> Menaquinone 8 [periplasm]

171. Mn2+ diffusion extracellular to periplasm
   Mn2+ [extracellular space] <-> Mn2+ [periplasm]

172. manganese transport in via proton symport, periplasmatic
   H+ [periplasm] + Mn2+ [periplasm] -> H+ [cytosol] + Mn2+ [cytosol]

173. Sodium diffusion extracellular to periplasm
   Sodium [extracellular space] <-> Sodium [periplasm]

174. Nicotinic acid transport by proton symport reversible, periplasmatic
   H+ [cytosol] + Nicotinate [cytosol] <-> H+ [periplasm] + Nicotinate [periplasm]

175. Nicotinate diffusion extracellular to periplasm
   Nicotinate [extracellular space] <-> Nicotinate [periplasm]

176. Sodium Proton Antiporter (H:Na Is 1:1), periplasmatic
   H+ [periplasm] + Sodium [cytosol] <-> H+ [cytosol] + Sodium [periplasm]

177. Nitrosochloramphenicol diffusion extracellular to periplasm
   Nitrosochloramphenicol [extracellular space] <-> Nitrosochloramphenicol [periplasm]

178. Nitrosochloramphenicol transport, reversible, hypothetical reaction, periplasmatic
   Nitrosochloramphenicol [periplasm] <-> Nitrosochloramphenicol [cytosol]

179. Transport of Ammonium ion, periplasmatic
   Ammonium [periplasm] <-> Ammonium [cytosol]

180. Ammonium diffusion extracellular to periplasm
   Ammonium [extracellular space] <-> Ammonium [periplasm]

181. Nitrazepam, Benzalin, Neozepam diffusion extracellular to periplasm
   Nitrazepam, Benzalin, Neozepam [extracellular space] <-> Nitrazepam, Benzalin, Neozepam [periplasm]

182. Nitrazepam transport, reversible, hypothetical reaction, periplasmatic
   Nitrazepam, Benzalin, Neozepam [periplasm] <-> Nitrazepam, Benzalin, Neozepam [cytosol]

183. O2 diffusion extracellular to periplasm
   O2 [extracellular space] <-> O2 [periplasm]

184. O2 Transport (Diffusion), periplasmatic
   O2 [periplasm] <-> O2 [cytosol]

185. Lead diffusion extracellular to periplasm
   Lead [extracellular space] <-> Lead [periplasm]

186. Lead (Pb+2) ABC transporter, periplasmatic
   ATP [cytosol] + H2O [cytosol] + Lead [cytosol] -> ADP [cytosol] + H+ [cytosol] + Lead [periplasm] + phosphate [cytosol]

187. p-Cresol diffusion extracellular to periplasm
   p-Cresol [extracellular space] <-> p-Cresol [periplasm]

188. p-cresol transport via proton symport, periplasmatic
   H+ [periplasm] + p-Cresol [periplasm] <-> H+ [cytosol] + p-Cresol [cytosol]

189. L-phenylalanine diffusion extracellular to periplasm
   L-phenylalanine [extracellular space] <-> L-phenylalanine [periplasm]

190. Pimelate diffusion extracellular to periplasm
   Pimelate [extracellular space] <-> Pimelate [periplasm]

191. pimelate transport via diffusion, reversible, periplasmatic
   Pimelate [periplasm] <-> Pimelate [cytosol]

192. phosphate transport via ABC system, periplasmatic
   ATP [cytosol] + H2O [cytosol] + phosphate [periplasm] -> ADP [cytosol] + H+ [cytosol] + 2 phosphate [cytosol]

193. PIt6b irreversible, periplasmatic
   H+ [periplasm] + phosphate [periplasm] -> H+ [cytosol] + phosphate [cytosol]

194. PIt7ir, periplasmatic
   3 Sodium [periplasm] + phosphate [periplasm] -> 3 Sodium [cytosol] + phosphate [cytosol]

195. hydrogenphosphate diffusion extracellular to periplasm
   phosphate [extracellular space] <-> phosphate [periplasm]

196. Propionate transport via proton symport reversible, periplasmatic
   H+ [cytosol] + Propionate [cytosol] <-> H+ [periplasm] + Propionate [periplasm]

197. propionate diffusion extracellular to periplasm
   Propionate [extracellular space] <-> Propionate [periplasm]

198. Diphosphate export via proton symport, periplasmatic
   H+ [cytosol] + Diphosphate [cytosol] -> H+ [periplasm] + Diphosphate [periplasm]

199. Diphosphate diffusion extracellular to periplasm
   Diphosphate [extracellular space] <-> Diphosphate [periplasm]

200. Putrescine diffusion extracellular to periplasm
   Putrescine [extracellular space] <-> Putrescine [periplasm]

201. Putrescine-ABC transport, periplasmatic, EC 3.6.3.31
   ATP [cytosol] + H2O [cytosol] + Putrescine [periplasm] -> ADP [cytosol] + H+ [cytosol] + phosphate [cytosol] + Putrescine [cytosol]

202. R406 diffusion extracellular to periplasm
   R406 [extracellular space] <-> R406 [periplasm]

203. R788 (Fostamatinib) diffusion extracellular to periplasm
   R788 (Fostamatinib) [extracellular space] <-> R788 (Fostamatinib) [periplasm]

204. L-Rhamnose diffusion extracellular to periplasm
   L-Rhamnose [extracellular space] <-> L-Rhamnose [periplasm]

205. L-rhamnose transport via proton symport, periplasmatic
   H+ [periplasm] + L-Rhamnose [periplasm] <-> H+ [cytosol] + L-Rhamnose [cytosol]

206. sulfate diffusion extracellular to periplasm
   sulfate [extracellular space] <-> sulfate [periplasm]

207. sulfate transport in via proton symport, periplasmatic
   H+ [periplasm] + sulfate [periplasm] <-> H+ [cytosol] + sulfate [cytosol]

208. Spermidine diffusion extracellular to periplasm
   Spermidine [extracellular space] <-> Spermidine [periplasm]

209. spermidine transport via ABC system, periplasmatic, EC 3.6.3.31
   ATP [cytosol] + H2O [cytosol] + Spermidine [periplasm] -> ADP [cytosol] + H+ [cytosol] + phosphate [cytosol] + Spermidine [cytosol]

210. Sorivudine diffusion extracellular to periplasm
   Sorivudine [extracellular space] <-> Sorivudine [periplasm]

211. Sorivudine transport in via proton symport, periplasmatic
   H+ [periplasm] + Sorivudine [periplasm] -> H+ [cytosol] + Sorivudine [cytosol]

212. starch, structure 1 (1,6-{7[1,4-Glc], 4[1,4-Glc]}) diffusion extracellular to periplasm
   starch, structure 1 (1,6-{7[1,4-Glc], 4[1,4-Glc]}) [extracellular space] <-> starch, structure 1 (1,6-{7[1,4-Glc], 4[1,4-Glc]}) [periplasm]

213. starch, structure 2 (1,6-{2[1,4-Glc], [1,4-Glc]}) diffusion extracellular to periplasm
   starch, structure 2 (1,6-{2[1,4-Glc], [1,4-Glc]}) [extracellular space] <-> starch, structure 2 (1,6-{2[1,4-Glc], [1,4-Glc]}) [periplasm]

214. Succinate diffusion extracellular to periplasm
   Succinate [extracellular space] <-> Succinate [periplasm]

215. succinate transport via proton symport, periplasmatic
   H+ [periplasm] + Succinate [periplasm] <-> H+ [cytosol] + Succinate [cytosol]

216. Taurine diffusion extracellular to periplasm
   Taurine [extracellular space] <-> Taurine [periplasm]

217. Taurocholate diffusion extracellular to periplasm
   taurocholate [extracellular space] <-> taurocholate [periplasm]

218. taurochenodeoxycholate diffusion extracellular to periplasm
   taurochenodeoxycholate [extracellular space] <-> taurochenodeoxycholate [periplasm]

219. Thymidine diffusion extracellular to periplasm
   Thymidine [extracellular space] <-> Thymidine [periplasm]

220. Thymidine Transport in via Proton Symport Reversible, periplasmatic
   H+ [periplasm] + Thymidine [periplasm] <-> H+ [cytosol] + Thymidine [cytosol]

221. L-tryptophan diffusion extracellular to periplasm
   L-tryptophan [extracellular space] <-> L-tryptophan [periplasm]

222. L-tryptophan reversible transport via proton symport, periplasmatic
   H+ [periplasm] + L-tryptophan [periplasm] <-> H+ [cytosol] + L-tryptophan [cytosol]

223. Tyr-194 of apo-glycogenin protein (primer for glycogen synthesis) diffusion extracellular to periplasm
   Tyr-194 of apo-glycogenin protein (primer for glycogen synthesis) [extracellular space] <-> Tyr-194 of apo-glycogenin protein (primer for glycogen synthesis) [periplasm]

224. Uridine diffusion extracellular to periplasm
   Uridine [extracellular space] <-> Uridine [periplasm]

225. Uridine Transport in via Proton Symport Reversible, periplasmatic
   H+ [periplasm] + Uridine [periplasm] <-> H+ [cytosol] + Uridine [cytosol]

226. L-valine diffusion extracellular to periplasm
   L-valine [extracellular space] <-> L-valine [periplasm]

227. L-valine reversible transport via proton symport, periplasmatic
   H+ [periplasm] + L-valine [periplasm] <-> H+ [cytosol] + L-valine [cytosol]

228. Oat spelt xylan, MW 79200 (DOI: 10.1002/masy.200551405) = 528 xyl_D diffusion extracellular to periplasm
   Oat spelt xylan [extracellular space] <-> Oat spelt xylan [periplasm]

229. aldehydo-D-xylose diffusion extracellular to periplasm
   aldehydo-D-xylose [extracellular space] <-> aldehydo-D-xylose [periplasm]

230. D-xylose transport via ABC system, periplasmatic
   ATP [cytosol] + H2O [cytosol] + aldehydo-D-xylose [periplasm] -> ADP [cytosol] + H+ [cytosol] + phosphate [cytosol] + aldehydo-D-xylose [cytosol]

231. D-Xylose Reversible Transport, periplasmatic
   aldehydo-D-xylose [periplasm] <-> aldehydo-D-xylose [cytosol]

Subsystem: Transport, periplasmatic